Pentose and glucuronate interconversions in Streptococcus sanguinis SK1058
Subsystem of AGORA2 Streptococcus sanguinis SK1058, a genome-scale metabolic model of Streptococcus sanguinis SK1058, version 2.01. It holds 11 reactions and 16 genes.

1. L-arabinitol:NADP oxidoreductase (ABTOXy), EC 1.1.1.21
   L-arabinitol + Nicotinamide adenine dinucleotide phosphate <-> L-arabinose + proton + Nicotinamide adenine dinucleotide phosphate - reduced  (cytosol)
   Genes: HMPREF9395_RS10925
   MetaNetX MNXR757

2. L-arabinose isomerase (ARAI), EC 5.3.1.4
   L-arabinose <-> L-Ribulose  (cytosol)
   Genes: HMPREF9395_RS03620 or WP_004191798.1
   MetaNetX MNXR5440

3. D ribose aldose ketose isomerase (DRIBI)
   D-ribose <-> D-ribulose  (cytosol)
   Genes: WP_002917215.1 or HMPREF9395_RS03020
   MetaNetX MNXR71594

4. GDP-L-galactose phosphorylase (GDPGALP)
   hydrogenphosphate + GDP-L-galactose <-> D-galactopyranose 1-phosphate + GDP + proton  (cytosol)
   Genes: WP_004191386.1

5. D-Galactono-1,4-lactone hydroxyacylhydrolase (GLHAH)
   gamma-D-Galactonolactone + Water <-> D-Galactonate + proton  (cytosol)
   Genes: pth

6. ATP:D-galacturonate 1-phosphotransferase (GLRNTPT)
   ATP + D-Galacturonate <-> ADP + D-Galacturonate 1-phosphate  (cytosol)
   Genes: udk

7. ATP:D-ribulose-5-phosphate 1-phosphotransferase (PRKIN), EC 2.7.1.19
   ATP + D-ribulose 5-phosphate(2-) <-> ADP + proton + D-Ribulose 1,5-bisphosphate  (cytosol)
   Genes: WP_004190293.1 or HMPREF9395_RS00745
   MetaNetX MNXR8268

8. L-ribulose-5-phosphate 3-epimerase (RB5PE), EC 5.1.3.22, 5.-.-.-
   L-Ribulose 5-phosphate <-> L-Xylulose 5-phosphate  (cytosol)
   Genes: 888822.3.2072_38.peg
   MetaNetX MNXR5347

9. L-ribulose-phosphate 4-epimerase (RBP4E), EC 5.1.3.4
   L-Ribulose 5-phosphate <-> D-xylulose 5-phosphate(2-)  (cytosol)
   Genes: WP_002916529.1 or HMPREF9395_RS01270
   MetaNetX MNXR4588

10. UDP galactose:undecaprenyl-phosphate galactose phosphotransferase (UCPGPT)
   Undecaprenyl phosphate + UDP-D-galactose(2-) <-> alpha-D-Galactosyl-diphosphoundecaprenol + UMP  (cytosol)
   Genes: HMPREF9395_RS00625

11. xylose isomerase (XYLI1), EC 5.3.1.5
   aldehydo-D-xylose <-> D-xylulose  (cytosol)
   Genes: HMPREF9395_RS00800 or WP_004192530.1
   MetaNetX MNXR93714